SRR9222033.asm1 (Gibbons-Lab/2021_microbiome_course_data): genome-scale metabolic model of an organism or community that the file does not name
File SRR9222033.asm1.xml.gz in the GitHub repository Gibbons-Lab/2021_microbiome_course_data.
Description: This model was built with CarveMe version 1.5.1

The model has 2437 reactions, 1438 metabolites and 1094 genes. Metabolites by compartment: cytosol 969, extracellular space 242, periplasm 227.
The model file names no subsystems; reactions are grouped by the subsystem or pathway that their identifiers have in BiGG, VMH, KEGG or MetaCyc, so a group may be only a fragment of its pathway.

Subsystems (reactions, genes):
- Exchange and demand reactions: 237, 0
- Transport, Inner Membrane: 186, 144
- Transport: 170, 198
- Cofactor and Prosthetic Group Biosynthesis: 123, 159
- Nucleotide Salvage Pathway: 117, 110
- Alternate Carbon Metabolism: 99, 99
- Glycerophospholipid metabolism: 99, 20
- PHAs Metabolism: 71, 2
- Transport, Outer Membrane Porin: 58, 5
- Amino Acid Metabolism: 53, 26
- Inorganic Ion Transport and Metabolism: 50, 74
- Nucleotide Metabolism: 49, 24
- Cell Envelope Biosynthesis: 45, 39
- Transport, extracellular: 44, 47
- Reactions with no subsystem: 43, 33
- Arginine and proline metabolism: 43, 49
- Transport, Outer Membrane: 41, 9
- Membrane Lipid Metabolism: 35, 20
- Oxidative Phosphorylation: 35, 43
- Murein Recycling: 32, 20
- Purine and Pyrimidine Biosynthesis: 28, 56
- Glycolysis / Gluconeogenesis: 26, 46
- Cofactor and Prosthetic Group Metabolism: 25, 30
- Valine, leucine, and isoleucine metabolism: 23, 27
- Tyrosine, Tryptophan, and Phenylalanine Metabolism: 22, 39
- Transport, ABC system: 21, 18
- Pyrimidine metabolism: 21, 10
- Fatty Acid Metabolism: 21, 8
- Methionine Metabolism: 20, 23
- Threonine and Lysine Metabolism: 18, 32
- Pyruvate metabolism: 17, 32
- Folate Metabolism: 17, 27
- Amino acids and related molecules: 16, 14
- Transport, solvent extrusion: 16, 5
- Histidine metabolism: 15, 15
- Butanoate metabolism: 14, 10
- Cysteine Metabolism: 13, 13
- Nitrogen metabolism: 13, 11
- Alternate Carbon and Nitrogen source, Dipeptide Metabolism: 13, 1
- Murein Biosynthesis: 12, 10
- Purine metabolism: 12, 8
- ATP-driven transport: 12, 19
- Pentose phosphate pathway: 12, 19
- Citric Acid Cycle: 11, 14
- Xenobiotic tolerance: 11, 3
- Glycine and Serine Metabolism: 10, 18
- Lipids: 9, 7
- Carbohydrates and related molecules: 9, 7
- Valine, leucine and isoleucine degradation: 9, 8
- Nucleotides and nucleic acids: 8, 6
- Alanine and Aspartate Metabolism: 8, 21
- Starch and sucrose metabolism: 8, 6
- Glutamate metabolism: 8, 18
- Metabolite Repair: 8, 2
- Fructose and mannose metabolism: 7, 8
- Glycine, serine and threonine metabolism: 7, 10
- Transport of unknown mechanism: 7, 1
- Folate biosynthesis: 7, 7
- Glyoxylate and dicarboxylate metabolism: 7, 11
- Fatty acid activation: 7, 2
- Methylglyoxal Metabolism: 6, 6
- Secondary transporters: 6, 9
- Vitamins and Cofactor Biosynthesis: 6, 6
- Carbohydrate Metabolism: 6, 5
- Phenylalanine, tyrosine and tryptophan biosynthesis: 6, 8
- Alternate Carbon and Nitrogen source, Amines and Polyamines Metabolism: 6, 6
- Polyprenyl Metabolism: 6, 4
- Iron uptake and metabolism: 6, 4
- Central Metabolism: 5, 13
- Aromatic Compounds Degradation, B Ketoadipate pathway: 5, 2
- Fatty Acid Degradation: 5, 3
- Nucleotides: 5, 4
- Redox Metabolism: 5, 7
- Pyrimidine catabolism: 5, 6
- Leucine Fermentation: 5, 3
- NAD Metabolism: 5, 6
- Selenoamino acid metabolism: 4, 5
- Lysine biosynthesis: 4, 6
- Stickland Reaction: 4, 7
- Tryptophan metabolism: 4, 8
- Sulfur metabolism: 4, 3
- Heavy Metal Tolerance: 4, 1
- Galactose metabolism: 4, 5
- Alternate Carbon and Nitrogen source, D Amino acids Metabolism: 4, 1
- Glyoxylate Metabolism: 4, 5
- Terpenoid backbone biosynthesis: 4, 4
- Fatty acid synthesis: 4, 8
- Anaplerotic Reactions: 4, 8
- Other Amino Acid Metabolism: 3, 2
- Amino acid metabolism: Valine, Leucine and Isoleucine biosynthesis: 3, 2
- Riboflavin metabolism: 3, 6
- Thiamine metabolism: 3, 3
- Purine metabolism (De novo): 3, 3
- Glycerolipid metabolism: 3, 6
- Vitamin B12 and protoheme metabolism: 3, 3
- Cell Envelope Biosynthesis, Cellulose Metabolism: 3, 0
- Oxidoreduction of electron transfer metabolites: 3, 5
- Membrane bioenergetics: 3, 4
- One carbon pool by folate: 3, 5
- PEP-dependent transporter: 3, 2
- Energy Production and Conversion: 3, 2
- Channel-type facilitator: 3, 8
- TCA cycle: 3, 8
- Phosphonate and phosphate metabolism: 3, 3
- Pantothenate and CoA biosynthesis: 2, 2
- Benzoate degradation: 2, 3
- Coenzymes and prosthetic groups: 2, 3
- Lysine degradation: 2, 2
- beta-Alanine metabolism: 2, 2
- Energy Metabolism: 2, 5
- Phosphate and sulfur: 2, 0
- Lipid Metabolism: 2, 2
- Nitrite metabolism: 2, 2
- Propanoate metabolism: 2, 2
- Nicotinate and nicotinamide metabolism: 2, 1
- Biomass and maintenance functions: 2, 7
- Gluconeogenesis: 2, 1
- Phenylalanine metabolism: 2, 2
- Inorganic polyphosphates metabolism: 2, 1
- Aminosugar metabolism: 2, 4
- Cell Wall/Membrane/Envelope Metabolism: 2, 2
- Alternate Carbon: 1, 1
- Alanine, aspartate and glutamate metabolism: 1, 1
- Urea cycle and metabolism of amino groups: 1, 2
- Aromatic Acid Breakdown: 1, 2
- PHB byosynthesis: 1, 1
- Aminosugars metabolism: 1, 1
- Alternate Carbon, Butanediol Metabolism: 1, 2
- Vitamins & Cofactor Biosynthesis: 1, 1
- aminophosphonate metabolism: 1, 0
- IMP Biosynthesis: 1, 2
- 1 2 Propanediol Catabolism: 1, 2
- Cofactor and Prosthetic Group Biosynthesis, Pantothenate and CoA Biosynthesis: 1, 1
- ARG transport: 1, 1
- Alternate Carbon and Nitrogen source, Nucleotide Metabolism: 1, 1
- Other function: 1, 1
- Alternate Carbon and Nitrogen source, Ectoine Metabolism: 1, 1
- Pyrimidine Biosynthesis: 1, 1
- Alternate Carbon, Ascorbate and Aldarate Metabolism: 1, 0
- Methionine Salvage: 1, 0
- Methane metabolism: 1, 6
- Cholesterol metabolism: 1, 5
- Calvin cycle/Pentose phosphate pathway: 1, 1
- Glutathione metabolism: 1, 2
- Hydrogen production: 1, 3
- Sulfite metabolism: 1, 0
- Citrate cycle (TCA cycle): 1, 1
- Fatty acid elongation: 1, 6
- Lysine metabolism: 1, 1
- Photosynthesis: 1, 1
- Cofactor and Prosthetic Group Biosynthesis, Terpenoid backbone biosynthesis: 1, 3
- Cofactor biosynthesis: Folate biosynthesis: 1, 1
- Other: 1, 0
- Porphyrin and chlorophyll metabolism: 1, 1
- Aromatic Compounds Degradation, Phenylacetyl CoA Catabolom: 1, 1
- CoA Biosynthesis: 1, 1
- Translation: 1, 2
- Tetrahydrobiopterin: 1, 2
- Pentose and glucuronate interconversions: 1, 0
- ROS Detoxification: 1, 1
- Amino sugar and nucleotide sugar metabolism: 1, 1
- Amino acid metabolism: Cysteine and Methionine metabolism: 1, 0

Biomass reaction Biomass reaction: 0.000223 10-Formyltetrahydrofolate + 0.513689 L-Alanine + 0.000223 S-Adenosyl-L-methionine + 0.295792 L-Arginine + 0.241055 L-Asparagine + 0.241055 L-Aspartate + 54.1248 ATP + 0.005205 Calcium + 0.005205 Chloride + 0.000576 Coenzyme A + 0.0001 Co2+ + 0.133508 CTP + 0.000709 Copper + 0.09158 L-Cysteine + 0.026166 DATP + 0.027017 DCTP + 0.027017 DGTP + 0.026166 DTTP + 0.000223 Flavin adenine dinucleotide oxidized + 0.006715 Fe2+ + 0.007808 Iron (Fe3+) + 0.26316 L-Glutamine + 0.26316 L-Glutamate + 0.612638 Glycine + 0.215096 GTP + 48.6015 H2O + 0.094738 L-Histidine + 0.290529 L-Isoleucine + 0.195193 Potassium + 0.450531 L-Leucine + 0.343161 L-Lysine + 0.153686 L-Methionine + 0.008675 Magnesium + 0.000223 5,10-Methylenetetrahydrofolate + 0.000691 Manganese + 0.0001 Menaquinol 8 + 0.001831 Nicotinamide adenine dinucleotide + 0.000447 Nicotinamide adenine dinucleotide phosphate + 0.185265 L-Phenylalanine + 0.221055 L-Proline + 0.000223 Pyridoxal 5'-phosphate + 0.000223 Riboflavin C17H20N4O6 + 0.215792 L-Serine + 0.004338 Sulfate + 0.000223 5,6,7,8-Tetrahydrofolate + 0.000223 Thiamine diphosphate + 0.253687 L-Threonine + 0.056843 L-Tryptophan + 0.137896 L-Tyrosine + 0.1 Undecaprenyl-diphospho-N-acetylmuramoyl-(N-acetylglucosamine)-L-ala-D-glu-meso-2,6-diaminopimeloyl-D-ala-D-ala + 0.144104 UTP + 0.423162 L-Valine + 0.000341 Zinc => 53.95 ADP + 53.95 H+ + 53.9457 Phosphate + 0.773903 Diphosphate